Glycerophospholipid metabolism in Lactobacillus vaginalis DSM 5837 ATCC 49540
Subsystem of EMBL GEMs Lactobacillus vaginalis DSM 5837 ATCC 49540, a genome-scale metabolic model of Lactobacillus vaginalis DSM 5837 ATCC 49540. It holds 63 reactions and 6 genes.
The model file names no subsystems; reactions are grouped by the subsystem or pathway that their identifiers have in BiGG, VMH, KEGG or MetaCyc, so a group may be only a fragment of its pathway.

- 2-Acyl-sn-glycero-3-phosphoethanolamine (n-C14:1) + ATP + Tetradecenoate (n-C14:1) → AMP + Phosphatidylethanolamine (ditetradec-7-enoyl, n-C14:1) + Diphosphate in the cytosol. 2-acyl-glycerophospho-ethanolamine acyltransferase (n-C14:1), no gene assigned.
- 2-Acyl-sn-glycero-3-phosphoethanolamine (n-C16:0) + ATP + Hexadecanoate (n-C16:0) → AMP + Phosphatidylethanolamine (dihexadecanoyl, n-C16:0) + Diphosphate in the cytosol. 2-acyl-glycerophospho-ethanolamine acyltransferase (n-C16:0) (EC 2.3.1.40), no gene assigned.
- 2-Acyl-sn-glycero-3-phosphoglycerol (n-C16:0) + ATP + Hexadecanoate (n-C16:0) → AMP + Phosphatidylglycerol (dihexadecanoyl, n-C16:0) + Diphosphate in the cytosol. 2-acyl-glycerophospho-glycerol acyltransferase (n-C16:0), no gene assigned.
- 1,2-Diacyl-sn-glycerol (dihexadecanoyl, n-C16:0) + ATP → ADP + H+ + 1,2-dihexadecanoyl-sn-glycerol 3-phosphate in the cytosol. Diacylglycerol kinase (n-C16:0) (EC 2.7.1.107), encoded by N4627_RS07270 [WP_003716696_1].
- CTP + H+ + 1,2-dihexadecanoyl-sn-glycerol 3-phosphate → CDP-1,2-dihexadecanoylglycerol + Diphosphate in the cytosol. CDP-diacylglycerol synthetase (n-C16:0) (EC 2.7.7.41), encoded by N4627_RS02570 [WP_003717730_1].
- CDP-1,2-dihexadecanoylglycerol + Myo-Inositol → CMP + H+ + Phosphatidyl 1D myo inositol in the cytosol. CDPPT160, no gene assigned.
- 2-dodecanoyl-sn-glycerol 3-phosphate + H2O → Dodecanoate (n-C12:0) + Glycerol 3-phosphate + 2 H+ in the cytosol. Lysophospholipase L2 (2-acylglycerophosphotidate, n-C12:0) (EC 3.1.1.5), no gene assigned.
- 2-Acyl-sn-glycero-3-phosphoethanolamine (n-C12:0) + ATP + Dodecanoate (n-C12:0) → AMP + Phosphatidylethanolamine (didodecanoyl, n-C12:0) + Diphosphate in the cytosol. 2-acyl-glycerophospho-ethanolamine acyltransferase (n-C12:0), no gene assigned.
- Dodecanoyl-ACP (n-C12:0ACP) + Glycerol 3-phosphate → 1-dodecanoyl-sn-glycerol 3-phosphate + Acyl carrier protein in the cytosol. Glycerol-3-phosphate acyltransferase (C12:0) (EC 2.3.1.15), encoded by WP_003717349.1.
- 1-dodecanoyl-sn-glycerol 3-phosphate + Dodecanoyl-ACP (n-C12:0ACP) → Acyl carrier protein + 1,2-didodecanoyl-sn-glycerol 3-phosphate in the cytosol. 1-tetradecanoyl-sn-glycerol 3-phosphate O-acyltransferase (n-C12:0) (EC 2.3.1.51), no gene assigned.
- CTP + H+ + 1,2-didodecanoyl-sn-glycerol 3-phosphate → CDP-1,2-didodecanoylglycerol + Diphosphate in the cytosol. CDP-diacylglycerol synthetase (n-C12:0) (EC 2.7.7.41), encoded by N4627_RS02570 [WP_003717730_1].
- CDP-1,2-didodecanoylglycerol + L-Serine → CMP + H+ + Phosphatidylserine (didodecanoyl, n-C12:0) in the cytosol. Phosphatidylserine syntase (n-C12:0) (EC 2.7.8.8), no gene assigned.
- H+ + Phosphatidylserine (didodecanoyl, n-C12:0) → CO2 + Phosphatidylethanolamine (didodecanoyl, n-C12:0) in the cytosol. Phosphatidylserine decarboxylase (n-C12:0) (EC 4.1.1.65), no gene assigned.
- H2O + 1,2-didodecanoyl-sn-glycerol 3-phosphate → 1,2-Diacyl-sn-glycerol (didodecanoyl, n-C12:0) + Phosphate in the cytosol. Phosphatidate phosphatase (n-C12:0), no gene assigned.
- 1,2-Diacyl-sn-glycerol (didodecanoyl, n-C12:0) + ATP → ADP + H+ + 1,2-didodecanoyl-sn-glycerol 3-phosphate in the cytosol. Diacylglycerol kinase (n-C12:0), encoded by N4627_RS07270 [WP_003716696_1].
- Glycerol 3-phosphate + Myristoyl-ACP (n-C14:0ACP) → 1-tetradecanoyl-sn-glycerol 3-phosphate + Acyl carrier protein in the cytosol. Glycerol-3-phosphate acyltransferase (C14:0) (EC 2.3.1.15), encoded by WP_003717349.1.
- 1-tetradecanoyl-sn-glycerol 3-phosphate + Myristoyl-ACP (n-C14:0ACP) → Acyl carrier protein + 1,2-ditetradecanoyl-sn-glycerol 3-phosphate in the cytosol. 1-tetradecanoyl-sn-glycerol 3-phosphate O-acyltransferase (n-C14:0) (EC 2.3.1.51), no gene assigned.
- CTP + H+ + 1,2-ditetradecanoyl-sn-glycerol 3-phosphate → CDP-1,2-ditetradecanoylglycerol + Diphosphate in the cytosol. CDP-diacylglycerol synthetase (n-C14:0) (EC 2.7.7.41), encoded by N4627_RS02570 [WP_003717730_1].
- CDP-1,2-ditetradecanoylglycerol + L-Serine → CMP + H+ + Phosphatidylserine (ditetradecanoyl, n-C14:0) in the cytosol. Phosphatidylserine syntase (n-C14:0), no gene assigned.
- H+ + Phosphatidylserine (ditetradecanoyl, n-C14:0) → CO2 + Phosphatidylethanolamine (ditetradecanoyl, n-C14:0) in the cytosol. Phosphatidylserine decarboxylase (n-C14:0), no gene assigned.
- H2O + 1,2-ditetradecanoyl-sn-glycerol 3-phosphate → 1,2-Diacyl-sn-glycerol (ditetradecanoyl, n-C14:0) + Phosphate in the cytosol. Phosphatidate phosphatase (n-C14:0), no gene assigned.
- 1,2-Diacyl-sn-glycerol (ditetradecanoyl, n-C14:0) + ATP → ADP + H+ + 1,2-ditetradecanoyl-sn-glycerol 3-phosphate in the cytosol. Diacylglycerol kinase (n-C14:0), encoded by N4627_RS07270 [WP_003716696_1].
- Glycerol 3-phosphate + Palmitoyl-ACP (n-C16:0ACP) → 1-hexadecanoyl-sn-glycerol 3-phosphate + Acyl carrier protein in the cytosol. Glycerol-3-phosphate acyltransferase (C16:0) (EC 2.3.1.15), encoded by plsY [WP_003717036_1] or WP_003717349.1.
- 1-hexadecanoyl-sn-glycerol 3-phosphate + Palmitoyl-ACP (n-C16:0ACP) → Acyl carrier protein + 1,2-dihexadecanoyl-sn-glycerol 3-phosphate in the cytosol. 1-hexadecanoyl-sn-glycerol 3-phosphate O-acyltransferase (n-C16:0) (EC 2.3.1.51), no gene assigned.
- Glycerol 3-phosphate + Cis-hexadec-9-enoyl-[acyl-carrier protein] (n-C16:1) → 1-hexadec-9-enoyl-sn-glycerol 3-phosphate + Acyl carrier protein in the cytosol. Glycerol-3-phosphate acyltransferase (C16:1) (EC 2.3.1.15), encoded by plsY [WP_003717036_1] or WP_003717349.1.
- 1-hexadec-9-enoyl-sn-glycerol 3-phosphate + Cis-hexadec-9-enoyl-[acyl-carrier protein] (n-C16:1) → Acyl carrier protein + 1,2-dihexadec-9-enoyl-sn-glycerol 3-phosphate in the cytosol. 1-hexadec-7-enoyl-sn-glycerol 3-phosphate O-acyltransferase (n-C16:1) (EC 2.3.1.51), no gene assigned.
- CTP + H+ + 1,2-dihexadec-9-enoyl-sn-glycerol 3-phosphate → CDP-1,2-dihexadec-9-enoylglycerol + Diphosphate in the cytosol. CDP-diacylglycerol synthetase (n-C16:1) (EC 2.7.7.41), encoded by N4627_RS02570 [WP_003717730_1].
- CDP-1,2-dihexadec-9-enoylglycerol + H2O → CMP + 2 H+ + 1,2-dihexadec-9-enoyl-sn-glycerol 3-phosphate in the cytosol. CDP-Diacylglycerol pyrophostatase (n-C16:1) (EC 3.6.1.26), no gene assigned.
- H2O + 1,2-dihexadec-9-enoyl-sn-glycerol 3-phosphate → 1,2-Diacyl-sn-glycerol (dihexadec-9-enoyl, n-C16:1) + Phosphate in the cytosol. Phosphatidate phosphatase (n-C16:1), no gene assigned.
- 1,2-Diacyl-sn-glycerol (dihexadec-9-enoyl, n-C16:1) + ATP → ADP + H+ + 1,2-dihexadec-9-enoyl-sn-glycerol 3-phosphate in the cytosol. Diacylglycerol kinase (n-C16:1), encoded by N4627_RS07270 [WP_003716696_1].
- Glycerol 3-phosphate + Octadecanoyl-ACP (n-C18:0ACP) → 1-octadecanoyl-sn-glycerol 3-phosphate + Acyl carrier protein in the cytosol. Glycerol-3-phosphate acyltransferase (C18:0) (EC 2.3.1.15), encoded by plsY [WP_003717036_1] or WP_003717349.1.
- 1-octadecanoyl-sn-glycerol 3-phosphate + Octadecanoyl-ACP (n-C18:0ACP) → Acyl carrier protein + 1,2-dioctadecanoyl-sn-glycerol 3-phosphate in the cytosol. 1-octadecanoyl-sn-glycerol 3-phosphate O-acyltransferase (n-C18:0) (EC 2.3.1.51), no gene assigned.
- CTP + H+ + 1,2-dioctadecanoyl-sn-glycerol 3-phosphate → CDP-1,2-dioctadecanoylglycerol + Diphosphate in the cytosol. CDP-diacylglycerol synthetase (n-C18:0) (EC 2.7.7.41), encoded by N4627_RS02570 [WP_003717730_1].
- CDP-1,2-dioctadecanoylglycerol + L-Serine → CMP + H+ + Phosphatidylserine (dioctadecanoyl, n-C18:0) in the cytosol. Phosphatidylserine syntase (n-C18:0) (EC 2.7.8.8), no gene assigned.
- H+ + Phosphatidylserine (dioctadecanoyl, n-C18:0) → CO2 + Phosphatidylethanolamine (dioctadecanoyl, n-C18:0) in the cytosol. Phosphatidylserine decarboxylase (n-C18:0) (EC 4.1.1.65), no gene assigned.
- Glycerol 3-phosphate + Cis-octadec-11-enoyl-[acyl-carrier protein] (n-C18:1) → 1-octadec-11-enoyl-sn-glycerol 3-phosphate + Acyl carrier protein in the cytosol. Glycerol-3-phosphate acyltransferase (C18:1) (EC 2.3.1.15), encoded by plsY [WP_003717036_1] or WP_003717349.1.
- 1-octadec-11-enoyl-sn-glycerol 3-phosphate + Cis-octadec-11-enoyl-[acyl-carrier protein] (n-C18:1) → Acyl carrier protein + 1,2-dioctadec-11-enoyl-sn-glycerol 3-phosphate in the cytosol. 1-octadec-7-enoyl-sn-glycerol 3-phosphate O-acyltransferase (n-C18:1) (EC 2.3.1.51), no gene assigned.
- CTP + H+ + 1,2-dioctadec-11-enoyl-sn-glycerol 3-phosphate → CDP-1,2-dioctadec-11-enoylglycerol + Diphosphate in the cytosol. CDP-diacylglycerol synthetase (n-C18:1) (EC 2.7.7.41), encoded by N4627_RS02570 [WP_003717730_1].
- CDP-1,2-dioctadec-11-enoylglycerol + L-Serine → CMP + H+ + Phosphatidylserine (dioctadec-11-enoyl, n-C18:1) in the cytosol. Phosphatidylserine syntase (n-C18:1) (EC 2.7.8.8), no gene assigned.
- H+ + Phosphatidylserine (dioctadec-11-enoyl, n-C18:1) → CO2 + Phosphatidylethanolamine (dioctadec-11-enoyl, n-C18:1) in the cytosol. Phosphatidylserine decarboxylase (n-C18:1) (EC 4.1.1.65), no gene assigned.
- Glycerol 3-phosphate + NAD+ ⇌ Dihydroxyacetone phosphate + H+ + NADH in the cytosol. Glycerol-3-phosphate dehydrogenase (NAD) (EC 1.1.1.94), encoded by N4627_RS01840 [WP_003717586_1].
- 2-hexadec-9-enoyl-sn-glycerol 3-phosphate + H2O → Glycerol 3-phosphate + 2 H+ + Hexadecenoate (n-C16:1) in the cytosol. Lysophospholipase L2 (2-acylglycerophosphotidate, n-C16:1), no gene assigned.
- 2-Acyl-sn-glycero-3-phosphoethanolamine (n-C12:0) + H2O → Dodecanoate (n-C12:0) + Sn-Glycero-3-phosphoethanolamine + H+ in the cytosol. Lysophospholipase L2 (2-acylglycerophosphoethanolamine, n-C12:0), no gene assigned.
- Sn-Glycero-3-phosphoethanolamine + H2O → Ethanolamine + Glycerol 3-phosphate + H+ in the cytosol. Glycerophosphodiester phosphodiesterase (Glycerophosphoethanolamine) (EC 3.1.4.46), encoded by WP_003716256.1.
- 2-Acyl-sn-glycero-3-phosphoethanolamine (n-C18:0) + H2O → Sn-Glycero-3-phosphoethanolamine + H+ + Octadecanoate (n-C18:0) in the cytosol. Lysophospholipase L2 (2-acylglycerophosphoethanolamine, n-C18:0) (EC 3.1.1.5), no gene assigned.
- 2-Acyl-sn-glycero-3-phosphoethanolamine (n-C18:0) + ATP + Octadecanoate (n-C18:0) → AMP + Phosphatidylethanolamine (dioctadecanoyl, n-C18:0) + Diphosphate in the cytosol. 2-acyl-glycerophospho-ethanolamine acyltransferase (n-C18:0) (EC 2.3.1.40), no gene assigned.
- 2-Acyl-sn-glycero-3-phosphoethanolamine (n-C18:1) + H2O → Sn-Glycero-3-phosphoethanolamine + H+ + Octadecenoate (n-C18:1) in the cytosol. Lysophospholipase L2 (2-acylglycerophosphoethanolamine, n-C18:1), no gene assigned.
- 2-Acyl-sn-glycero-3-phosphoethanolamine (n-C18:1) + ATP + Octadecenoate (n-C18:1) → AMP + Phosphatidylethanolamine (dioctadec-11-enoyl, n-C18:1) + Diphosphate in the cytosol. 2-acyl-glycerophospho-ethanolamine acyltransferase (n-C18:1), no gene assigned.
- H2O + 1,2-didodecanoyl-sn-glycerol 3-phosphate → 1,2-Diacyl-sn-glycerol (didodecanoyl, n-C12:0) + Phosphate in the periplasm. Phosphatidate phosphatase (periplasmic, n-C12:0), no gene assigned.
- H2O + 1,2-didodecanoyl-sn-glycerol 3-phosphate → 2-dodecanoyl-sn-glycerol 3-phosphate + Dodecanoate (n-C12:0) in the periplasm. Phospholipase A1 (phosphatidate, n-C12:0) (periplasm) (EC 3.1.1.32), no gene assigned.
- H2O + 1,2-dihexadec-9-enoyl-sn-glycerol 3-phosphate → 2-hexadec-9-enoyl-sn-glycerol 3-phosphate + Hexadecenoate (n-C16:1) in the periplasm. Phospholipase A1 (phosphatidate, n-C16:1) (periplasm), no gene assigned.
- H2O + Phosphatidylethanolamine (didodecanoyl, n-C12:0) → 2-Acyl-sn-glycero-3-phosphoethanolamine (n-C12:0) + Dodecanoate (n-C12:0) + H+ in the periplasm. Phospholipase A1 (phosphatidylethanolamine, n-C12:0) (periplasm), no gene assigned.
- H2O + Phosphatidylethanolamine (ditetradec-7-enoyl, n-C14:1) → 2-Acyl-sn-glycero-3-phosphoethanolamine (n-C14:1) + H+ + Tetradecenoate (n-C14:1) in the periplasm. Phospholipase A1 (phosphatidylethanolamine, n-C14:1) (periplasm), no gene assigned.
- H2O + Phosphatidylethanolamine (dihexadecanoyl, n-C16:0) → 2-Acyl-sn-glycero-3-phosphoethanolamine (n-C16:0) + H+ + Hexadecanoate (n-C16:0) in the periplasm. Phospholipase A1 (phosphatidylethanolamine, n-C16:0) (periplasm) (EC 3.1.1.32), no gene assigned.
- H2O + Phosphatidylethanolamine (dioctadecanoyl, n-C18:0) → 2-Acyl-sn-glycero-3-phosphoethanolamine (n-C18:0) + H+ + Octadecanoate (n-C18:0) in the periplasm. Phospholipase A1 (phosphatidylethanolamine, n-C18:0) (periplasm) (EC 3.1.1.32), no gene assigned.
- H2O + Phosphatidylethanolamine (dioctadec-11-enoyl, n-C18:1) → 2-Acyl-sn-glycero-3-phosphoethanolamine (n-C18:1) + H+ + Octadecenoate (n-C18:1) in the periplasm. Phospholipase A1 (phosphatidylethanolamine, n-C18:1) (periplasm), no gene assigned.
- H2O + Phosphatidylglycerol (dihexadecanoyl, n-C16:0) → 2-Acyl-sn-glycero-3-phosphoglycerol (n-C16:0) + H+ + Hexadecanoate (n-C16:0) in the periplasm. Phospholipase A1 (phosphatidylglycerol, n-C16:0) (periplasm), no gene assigned.
- H2O + 1,2-dihexadecanoyl-sn-glycerol 3-phosphate → 1-hexadecanoyl-sn-glycerol 3-phosphate + H+ + Hexadecanoate (n-C16:0) in the periplasm. Phospholipase A2 (phosphatidate, n-C16:0) (periplasm) (EC 3.1.1.4), no gene assigned.
- 1-hexadecanoyl-sn-glycerol 3-phosphate + H2O → Glycerol 3-phosphate + H+ + Hexadecanoate (n-C16:0) in the periplasm. Lysophospholipase L1 (2-acylglycerophosphotidate, n-C16:0) (periplasm) (EC 3.1.1.5), no gene assigned.
- H2O + Phosphatidylethanolamine (ditetradecanoyl, n-C14:0) → 1-Acyl-sn-glycero-3-phosphoethanolamine (n-C14:0) + H+ + Tetradecanoate (n-C14:0) in the periplasm. Phospholipase A2 (phosphatidylethanolamine, n-C14:0) (periplasm), no gene assigned.
- 1-Acyl-sn-glycero-3-phosphoethanolamine (n-C14:0) + H2O → Sn-Glycero-3-phosphoethanolamine + H+ + Tetradecanoate (n-C14:0) in the periplasm. Lysophospholipase L1 (2-acylglycerophosphoethanolamine, n-C14:0) (periplasm), no gene assigned.
- 1,2-Diacyl-sn-glycerol (ditetradec-7-enoyl, n-C14:1) + ATP → ADP + H+ + 1,2-ditetradec-7-enoyl-sn-glycerol 3-phosphate in the cytosol. Diacylglycerol kinase (n-C14:1), encoded by N4627_RS07270 [WP_003716696_1].
- H2O + 1,2-ditetradec-7-enoyl-sn-glycerol 3-phosphate → 1,2-Diacyl-sn-glycerol (ditetradec-7-enoyl, n-C14:1) + Phosphate in the cytosol. Phosphatidate phosphatase (n-C14:1), no gene assigned.

Genes: N4627_RS07270, N4627_RS02570, WP_003717349.1, plsY, N4627_RS01840, WP_003716256.1